Naphthalene degradation in Lactiplantibacillus plantarum
Subsystem of Lactobacillus plantarum strain Nizo2757 (Tjmoutinho/Lactobacillus), a genome-scale metabolic model of Lactiplantibacillus plantarum. It holds 7 reactions and 6 genes.
The model file names no subsystems; reactions are grouped by the subsystem or pathway that their identifiers have in BiGG, VMH, KEGG or MetaCyc, so a group may be only a fragment of its pathway.

reaction | equation | compartment | EC | gene rule | PMID
rxn04723_c: rxn04723 | H2O + NAD + 3-Methylsalicylaldehyde <=> NADH + 2 H+ + 3-Methylsalicylate | cytosol | 1.2.1.- | 1590_._211_._peg_._848 | -
rxn04736_c: (2-naphthyl)methanol:NAD+ oxidoreductase | NAD + (2-Naphthyl)methanol <=> NADH + H+ + 2-Naphthaldehyde | cytosol | 1.1.1.1 | 1590_._211_._peg_._20 or 1590_._211_._peg_._2285 or 1590_._211_._peg_._2293 or 1590_._211_._peg_._2326 or 1590_._211_._peg_._529 | -
rxn04737_c: rxn04737 | H2O + NAD + 2-Naphthaldehyde <=> NADH + 2 H+ + 2-Naphthoic acid | cytosol | 1.2.1.- | 1590_._211_._peg_._848 | -
rxn02107_c: salicylaldehyde:NAD+ oxidoreductase | H2O + NAD + Salicylaldehyde <=> NADH + 2 H+ + SALC | cytosol | 1.2.1.-, 1.2.1.65 | 1590_._211_._peg_._848 | -
rxn04726_c: 1-hydroxymethylnaphthalene:NAD+ oxidoreductase | NAD + 1-Naphthalenemethanol <=> NADH + H+ + 1-Naphthaldehyde | cytosol | 1.1.1.1 | 1590_._211_._peg_._20 or 1590_._211_._peg_._2285 or 1590_._211_._peg_._2293 or 1590_._211_._peg_._2326 or 1590_._211_._peg_._529 | -
rxn04727_c: rxn04727 | H2O + NAD + 1-Naphthaldehyde <=> NADH + 2 H+ + 1-Naphthoic acid | cytosol | 1.2.1.- | 1590_._211_._peg_._848 | -
rxn04744_c: rxn04744 | H2O + NAD + 4-Hydroxymethylsalicylaldehyde <=> NADH + 2 H+ + 4-Hydroxymethylsalicylate | cytosol | 1.2.1.- | 1590_._211_._peg_._848 | -